SLIME pseudo reaction in an organism or community that the file does not name (part 2 of 2)
Subsystem of Model Exported from COBRA Toolbox (emilpaulitz/PCM), a genome-scale metabolic model of an organism or community that the file does not name. It holds 210 reactions.

113. SLIME reaction
   [GL0301] TG(16:1(7Z)/16:1(7Z)/16:1(7Z)) [plastoglobuli] → 3 FA 16:1(7Z) chain [chloroplast] + TG backbone [chloroplast]

114. SLIME reaction
   [GL0301] TG(16:0/16:0/16:3(7Z,10Z,13Z)) [plastoglobuli] → 2 FA 16:0 chain [chloroplast] + FA 16:3(7Z,10Z,13Z) chain [chloroplast] + TG backbone [chloroplast]

115. SLIME reaction
   [GL0301] TG(16:2(7Z,10Z)/16:2(7Z,10Z)/16:0) [plastoglobuli] → FA 16:0 chain [chloroplast] + 2 FA 16:2(7Z,10Z) chain [chloroplast] + TG backbone [chloroplast]

116. SLIME reaction
   [GL0301] TG(16:1(7Z)_16:1(7Z)_16:2(7Z,10Z)) [plastoglobuli] → 2 FA 16:1(7Z) chain [chloroplast] + FA 16:2(7Z,10Z) chain [chloroplast] + TG backbone [chloroplast]

117. SLIME reaction
   [GL0301] TG(16:1(7Z)/16:0/16:3(7Z,10Z,13Z)) [plastoglobuli] → FA 16:0 chain [chloroplast] + FA 16:1(7Z) chain [chloroplast] + FA 16:3(7Z,10Z,13Z) chain [chloroplast] + TG backbone [chloroplast]

118. SLIME reaction
   [GL0301] TG(16:2(7Z,10Z)/16:3(7Z,10Z,13Z)/16:0) [plastoglobuli] → FA 16:0 chain [chloroplast] + FA 16:2(7Z,10Z) chain [chloroplast] + FA 16:3(7Z,10Z,13Z) chain [chloroplast] + TG backbone [chloroplast]

119. SLIME reaction
   [GL0301] TG(16:1(7Z)_16:2(7Z,10Z)_16:2(7Z,10Z)) [plastoglobuli] → FA 16:1(7Z) chain [chloroplast] + 2 FA 16:2(7Z,10Z) chain [chloroplast] + TG backbone [chloroplast]

120. SLIME reaction
   [GL0301] TG(16:1(7Z)/16:1(7Z)/16:3(7Z,10Z,13Z)) [plastoglobuli] → 2 FA 16:1(7Z) chain [chloroplast] + FA 16:3(7Z,10Z,13Z) chain [chloroplast] + TG backbone [chloroplast]

121. SLIME reaction
   [GL0301] TG(16:1(7Z)_16:2(7Z,10Z)_16:3(7Z,10Z,13Z)) [plastoglobuli] → FA 16:1(7Z) chain [chloroplast] + FA 16:2(7Z,10Z) chain [chloroplast] + FA 16:3(7Z,10Z,13Z) chain [chloroplast] + TG backbone [chloroplast]

122. SLIME reaction
   [GL0301] TG(16:2(7Z,10Z)/16:2(7Z,10Z)/16:2(7Z,10Z)) [plastoglobuli] → 3 FA 16:2(7Z,10Z) chain [chloroplast] + TG backbone [chloroplast]

123. SLIME reaction
   [GL0301] TG(16:2(7Z,10Z)_16:2(7Z,10Z)_16:3(7Z,10Z,13Z)) [plastoglobuli] → 2 FA 16:2(7Z,10Z) chain [chloroplast] + FA 16:3(7Z,10Z,13Z) chain [chloroplast] + TG backbone [chloroplast]

124. SLIME reaction
   [GL0301] TG(16:2(7Z,10Z)/16:3(7Z,10Z,13Z)/16:3(7Z,10Z,13Z)) [plastoglobuli] → FA 16:2(7Z,10Z) chain [chloroplast] + 2 FA 16:3(7Z,10Z,13Z) chain [chloroplast] + TG backbone [chloroplast]

125. SLIME reaction
   [GL0301] TG(16:0/16:0/18:0) [plastoglobuli] → 2 FA 16:0 chain [chloroplast] + FA 18:0 chain [chloroplast] + TG backbone [chloroplast]

126. SLIME reaction
   [GL0301] TG(16:0_16:0_18:1(9Z)) [plastoglobuli] → 2 FA 16:0 chain [chloroplast] + FA 18:1(9Z) chain [chloroplast] + TG backbone [chloroplast]

127. SLIME reaction
   [GL0301] TG(16:1(7Z)/16:0/18:0) [plastoglobuli] → FA 16:0 chain [chloroplast] + FA 16:1(7Z) chain [chloroplast] + FA 18:0 chain [chloroplast] + TG backbone [chloroplast]

128. SLIME reaction
   [GL0301] TG(16:0_16:1(7Z)_18:1(9Z)) [plastoglobuli] → FA 16:0 chain [chloroplast] + FA 16:1(7Z) chain [chloroplast] + FA 18:1(9Z) chain [chloroplast] + TG backbone [chloroplast]

129. SLIME reaction
   [GL0301] TG(16:1(7Z)/16:1(7Z)/18:0) [plastoglobuli] → 2 FA 16:1(7Z) chain [chloroplast] + FA 18:0 chain [chloroplast] + TG backbone [chloroplast]

130. SLIME reaction
   [GL0301] TG(16:0/16:0/18:2(9Z,12Z)) [plastoglobuli] → 2 FA 16:0 chain [chloroplast] + FA 18:2(9Z,12Z) chain [chloroplast] + TG backbone [chloroplast]

131. SLIME reaction
   [GL0301] TG(16:0_16:0_18:3(9Z,12Z,15Z)) [plastoglobuli] → 2 FA 16:0 chain [chloroplast] + FA 18:3(9Z,12Z,15Z) chain [chloroplast] + TG backbone [chloroplast]

132. SLIME reaction
   [GL0301] TG(16:0_16:2(7Z,10Z)_18:1(9Z)) [plastoglobuli] → FA 16:0 chain [chloroplast] + FA 16:2(7Z,10Z) chain [chloroplast] + FA 18:1(9Z) chain [chloroplast] + TG backbone [chloroplast]

133. SLIME reaction
   [GL0301] TG(16:0_16:1(7Z)_18:2(9Z,12Z)) [plastoglobuli] → FA 16:0 chain [chloroplast] + FA 16:1(7Z) chain [chloroplast] + FA 18:2(9Z,12Z) chain [chloroplast] + TG backbone [chloroplast]

134. SLIME reaction
   [GL0301] TG(16:1(7Z)_16:1(7Z)_18:1(9Z)) [plastoglobuli] → 2 FA 16:1(7Z) chain [chloroplast] + FA 18:1(9Z) chain [chloroplast] + TG backbone [chloroplast]

135. SLIME reaction
   [GL0301] TG(16:1(7Z)/16:2(7Z,10Z)/18:0) [plastoglobuli] → FA 16:1(7Z) chain [chloroplast] + FA 16:2(7Z,10Z) chain [chloroplast] + FA 18:0 chain [chloroplast] + TG backbone [chloroplast]

136. SLIME reaction
   [GL0301] TG(18:2(9Z,12Z)/16:2(7Z,10Z)/16:0) [plastoglobuli] → FA 16:0 chain [chloroplast] + FA 16:2(7Z,10Z) chain [chloroplast] + FA 18:2(9Z,12Z) chain [chloroplast] + TG backbone [chloroplast]

137. SLIME reaction
   [GL0301] TG(16:0_16:1(7Z)_18:3(9Z,12Z,15Z)) [plastoglobuli] → FA 16:0 chain [chloroplast] + FA 16:1(7Z) chain [chloroplast] + FA 18:3(9Z,12Z,15Z) chain [chloroplast] + TG backbone [chloroplast]

138. SLIME reaction
   [GL0301] TG(16:1(7Z)_16:2(7Z,10Z)_18:1(9Z)) [plastoglobuli] → FA 16:1(7Z) chain [chloroplast] + FA 16:2(7Z,10Z) chain [chloroplast] + FA 18:1(9Z) chain [chloroplast] + TG backbone [chloroplast]

139. SLIME reaction
   [GL0301] TG(16:1(7Z)_16:1(7Z)_18:2(9Z,12Z)) [plastoglobuli] → 2 FA 16:1(7Z) chain [chloroplast] + FA 18:2(9Z,12Z) chain [chloroplast] + TG backbone [chloroplast]

140. SLIME reaction
   [GL0301] TG(18:1(9Z)/16:0/16:3(7Z,10Z,13Z)) [plastoglobuli] → FA 16:0 chain [chloroplast] + FA 16:3(7Z,10Z,13Z) chain [chloroplast] + FA 18:1(9Z) chain [chloroplast] + TG backbone [chloroplast]

141. SLIME reaction
   [GL0301] TG(16:2(7Z,10Z)/16:2(7Z,10Z)/18:0) [plastoglobuli] → 2 FA 16:2(7Z,10Z) chain [chloroplast] + FA 18:0 chain [chloroplast] + TG backbone [chloroplast]

142. SLIME reaction
   [GL0301] TG(18:2(9Z,12Z)/16:3(7Z,10Z,13Z)/16:0) [plastoglobuli] → FA 16:0 chain [chloroplast] + FA 16:3(7Z,10Z,13Z) chain [chloroplast] + FA 18:2(9Z,12Z) chain [chloroplast] + TG backbone [chloroplast]

143. SLIME reaction
   [GL0301] TG(16:0_16:2(7Z,10Z)_18:3(9Z,12Z,15Z)) [plastoglobuli] → FA 16:0 chain [chloroplast] + FA 16:2(7Z,10Z) chain [chloroplast] + FA 18:3(9Z,12Z,15Z) chain [chloroplast] + TG backbone [chloroplast]

144. SLIME reaction
   [GL0301] TG(16:1(7Z)_16:2(7Z,10Z)_18:2(9Z,12Z)) [plastoglobuli] → FA 16:1(7Z) chain [chloroplast] + FA 16:2(7Z,10Z) chain [chloroplast] + FA 18:2(9Z,12Z) chain [chloroplast] + TG backbone [chloroplast]

145. SLIME reaction
   [GL0301] TG(16:2(7Z,10Z)_16:2(7Z,10Z)_18:1(9Z)) [plastoglobuli] → 2 FA 16:2(7Z,10Z) chain [chloroplast] + FA 18:1(9Z) chain [chloroplast] + TG backbone [chloroplast]

146. SLIME reaction
   [GL0301] TG(18:1(9Z)/16:1(7Z)/16:3(7Z,10Z,13Z)) [plastoglobuli] → FA 16:1(7Z) chain [chloroplast] + FA 16:3(7Z,10Z,13Z) chain [chloroplast] + FA 18:1(9Z) chain [chloroplast] + TG backbone [chloroplast]

147. SLIME reaction
   [GL0301] TG(16:2(7Z,10Z)/16:3(7Z,10Z,13Z)/18:0) [plastoglobuli] → FA 16:2(7Z,10Z) chain [chloroplast] + FA 16:3(7Z,10Z,13Z) chain [chloroplast] + FA 18:0 chain [chloroplast] + TG backbone [chloroplast]

148. SLIME reaction
   [GL0301] TG(16:1(7Z)/16:1(7Z)/18:3(9Z,12Z,15Z)) [plastoglobuli] → 2 FA 16:1(7Z) chain [chloroplast] + FA 18:3(9Z,12Z,15Z) chain [chloroplast] + TG backbone [chloroplast]

149. SLIME reaction
   [GL0301] TG(16:0_16:3(7Z,10Z,13Z)_18:3(9Z,12Z,15Z)) [plastoglobuli] → FA 16:0 chain [chloroplast] + FA 16:3(7Z,10Z,13Z) chain [chloroplast] + FA 18:3(9Z,12Z,15Z) chain [chloroplast] + TG backbone [chloroplast]

150. SLIME reaction
   [GL0301] TG(16:1(7Z)_16:3(7Z,10Z,13Z)_18:2(9Z,12Z)) [plastoglobuli] → FA 16:1(7Z) chain [chloroplast] + FA 16:3(7Z,10Z,13Z) chain [chloroplast] + FA 18:2(9Z,12Z) chain [chloroplast] + TG backbone [chloroplast]

151. SLIME reaction
   [GL0301] TG(16:1(7Z)_16:2(7Z,10Z)_18:3(9Z,12Z,15Z)) [plastoglobuli] → FA 16:1(7Z) chain [chloroplast] + FA 16:2(7Z,10Z) chain [chloroplast] + FA 18:3(9Z,12Z,15Z) chain [chloroplast] + TG backbone [chloroplast]

152. SLIME reaction
   [GL0301] TG(16:2(7Z,10Z)_16:2(7Z,10Z)_18:2(9Z,12Z)) [plastoglobuli] → 2 FA 16:2(7Z,10Z) chain [chloroplast] + FA 18:2(9Z,12Z) chain [chloroplast] + TG backbone [chloroplast]

153. SLIME reaction
   [GL0301] TG(16:2(7Z,10Z)_16:3(7Z,10Z,13Z)_18:1(9Z)) [plastoglobuli] → FA 16:2(7Z,10Z) chain [chloroplast] + FA 16:3(7Z,10Z,13Z) chain [chloroplast] + FA 18:1(9Z) chain [chloroplast] + TG backbone [chloroplast]

154. SLIME reaction
   [GL0301] TG(18:3(9Z,12Z,15Z)/16:3(7Z,10Z,13Z)/16:1(7Z)) [plastoglobuli] → FA 16:1(7Z) chain [chloroplast] + FA 16:3(7Z,10Z,13Z) chain [chloroplast] + FA 18:3(9Z,12Z,15Z) chain [chloroplast] + TG backbone [chloroplast]

155. SLIME reaction
   [GL0301] TG(16:2(7Z,10Z)_16:3(7Z,10Z,13Z)_18:2(9Z,12Z)) [plastoglobuli] → FA 16:2(7Z,10Z) chain [chloroplast] + FA 16:3(7Z,10Z,13Z) chain [chloroplast] + FA 18:2(9Z,12Z) chain [chloroplast] + TG backbone [chloroplast]

156. SLIME reaction
   [GL0301] TG(16:2(7Z,10Z)_16:2(7Z,10Z)_18:3(9Z,12Z,15Z)) [plastoglobuli] → 2 FA 16:2(7Z,10Z) chain [chloroplast] + FA 18:3(9Z,12Z,15Z) chain [chloroplast] + TG backbone [chloroplast]

157. SLIME reaction
   [GL0301] TG(16:2(7Z,10Z)_16:3(7Z,10Z,13Z)_18:3(9Z,12Z,15Z)) [plastoglobuli] → FA 16:2(7Z,10Z) chain [chloroplast] + FA 16:3(7Z,10Z,13Z) chain [chloroplast] + FA 18:3(9Z,12Z,15Z) chain [chloroplast] + TG backbone [chloroplast]

158. SLIME reaction
   [GL0301] TG(18:2(9Z,12Z)/16:3(7Z,10Z,13Z)/16:3(7Z,10Z,13Z)) [plastoglobuli] → 2 FA 16:3(7Z,10Z,13Z) chain [chloroplast] + FA 18:2(9Z,12Z) chain [chloroplast] + TG backbone [chloroplast]

159. SLIME reaction
   [GL0301] TG(18:3(9Z,12Z,15Z)/16:3(7Z,10Z,13Z)/16:3(7Z,10Z,13Z)) [plastoglobuli] → 2 FA 16:3(7Z,10Z,13Z) chain [chloroplast] + FA 18:3(9Z,12Z,15Z) chain [chloroplast] + TG backbone [chloroplast]

160. SLIME reaction
   [GL0301] TG(18:1(9Z)/16:0/18:0) [plastoglobuli] → FA 16:0 chain [chloroplast] + FA 18:0 chain [chloroplast] + FA 18:1(9Z) chain [chloroplast] + TG backbone [chloroplast]

161. SLIME reaction
   [GL0301] TG(18:1(9Z)/16:1(7Z)/18:0) [plastoglobuli] → FA 16:1(7Z) chain [chloroplast] + FA 18:0 chain [chloroplast] + FA 18:1(9Z) chain [chloroplast] + TG backbone [chloroplast]

162. SLIME reaction
   [GL0301] TG(18:1(9Z)/16:0/18:1(9Z)) [plastoglobuli] → FA 16:0 chain [chloroplast] + 2 FA 18:1(9Z) chain [chloroplast] + TG backbone [chloroplast]

163. SLIME reaction
   [GL0301] TG(16:0_18:1(9Z)_18:2(9Z,12Z)) [plastoglobuli] → FA 16:0 chain [chloroplast] + FA 18:1(9Z) chain [chloroplast] + FA 18:2(9Z,12Z) chain [chloroplast] + TG backbone [chloroplast]

164. SLIME reaction
   [GL0301] TG(16:0/18:3(9Z,12Z,15Z)/18:0) [plastoglobuli] → FA 16:0 chain [chloroplast] + FA 18:0 chain [chloroplast] + FA 18:3(9Z,12Z,15Z) chain [chloroplast] + TG backbone [chloroplast]

165. SLIME reaction
   [GL0301] TG(18:1(9Z)/16:2(7Z,10Z)/18:0) [plastoglobuli] → FA 16:2(7Z,10Z) chain [chloroplast] + FA 18:0 chain [chloroplast] + FA 18:1(9Z) chain [chloroplast] + TG backbone [chloroplast]

166. SLIME reaction
   [GL0301] TG(18:2(9Z,12Z)/16:1(7Z)/18:0) [plastoglobuli] → FA 16:1(7Z) chain [chloroplast] + FA 18:0 chain [chloroplast] + FA 18:2(9Z,12Z) chain [chloroplast] + TG backbone [chloroplast]

167. SLIME reaction
   [GL0301] TG(18:1(9Z)/16:1(7Z)/18:1(9Z)) [plastoglobuli] → FA 16:1(7Z) chain [chloroplast] + 2 FA 18:1(9Z) chain [chloroplast] + TG backbone [chloroplast]

168. SLIME reaction
   [GL0301] TG(18:2(9Z,12Z)/18:2(9Z,12Z)/16:0) [plastoglobuli] → FA 16:0 chain [chloroplast] + 2 FA 18:2(9Z,12Z) chain [chloroplast] + TG backbone [chloroplast]

169. SLIME reaction
   [GL0301] TG(16:1(7Z)_18:1(9Z)_18:2(9Z,12Z)) [plastoglobuli] → FA 16:1(7Z) chain [chloroplast] + FA 18:1(9Z) chain [chloroplast] + FA 18:2(9Z,12Z) chain [chloroplast] + TG backbone [chloroplast]

170. SLIME reaction
   [GL0301] TG(18:2(9Z,12Z)/16:2(7Z,10Z)/18:0) [plastoglobuli] → FA 16:2(7Z,10Z) chain [chloroplast] + FA 18:0 chain [chloroplast] + FA 18:2(9Z,12Z) chain [chloroplast] + TG backbone [chloroplast]

171. SLIME reaction
   [GL0301] TG(16:0_18:1(9Z)_18:3(9Z,12Z,15Z)) [plastoglobuli] → FA 16:0 chain [chloroplast] + FA 18:1(9Z) chain [chloroplast] + FA 18:3(9Z,12Z,15Z) chain [chloroplast] + TG backbone [chloroplast]

172. SLIME reaction
   [GL0301] TG(18:1(9Z)/16:2(7Z,10Z)/18:1(9Z)) [plastoglobuli] → FA 16:2(7Z,10Z) chain [chloroplast] + 2 FA 18:1(9Z) chain [chloroplast] + TG backbone [chloroplast]

173. SLIME reaction
   [GL0301] TG(16:0_18:2(9Z,12Z)_18:3(9Z,12Z,15Z)) [plastoglobuli] → FA 16:0 chain [chloroplast] + FA 18:2(9Z,12Z) chain [chloroplast] + FA 18:3(9Z,12Z,15Z) chain [chloroplast] + TG backbone [chloroplast]

174. SLIME reaction
   [GL0301] TG(16:1(7Z)_18:2(9Z,12Z)_18:2(9Z,12Z)) [plastoglobuli] → FA 16:1(7Z) chain [chloroplast] + 2 FA 18:2(9Z,12Z) chain [chloroplast] + TG backbone [chloroplast]

175. SLIME reaction
   [GL0301] TG(16:2(7Z,10Z)_18:1(9Z)_18:2(9Z,12Z)) [plastoglobuli] → FA 16:2(7Z,10Z) chain [chloroplast] + FA 18:1(9Z) chain [chloroplast] + FA 18:2(9Z,12Z) chain [chloroplast] + TG backbone [chloroplast]

176. SLIME reaction
   [GL0301] TG(18:2(9Z,12Z)/16:3(7Z,10Z,13Z)/18:0) [plastoglobuli] → FA 16:3(7Z,10Z,13Z) chain [chloroplast] + FA 18:0 chain [chloroplast] + FA 18:2(9Z,12Z) chain [chloroplast] + TG backbone [chloroplast]

177. SLIME reaction
   [GL0301] TG(18:3(9Z,12Z,15Z)/16:2(7Z,10Z)/18:0) [plastoglobuli] → FA 16:2(7Z,10Z) chain [chloroplast] + FA 18:0 chain [chloroplast] + FA 18:3(9Z,12Z,15Z) chain [chloroplast] + TG backbone [chloroplast]

178. SLIME reaction
   [GL0301] TG(18:1(9Z)/16:1(7Z)/18:3(9Z,12Z,15Z)) [plastoglobuli] → FA 16:1(7Z) chain [chloroplast] + FA 18:1(9Z) chain [chloroplast] + FA 18:3(9Z,12Z,15Z) chain [chloroplast] + TG backbone [chloroplast]

179. SLIME reaction
   [GL0301] TG(16:0_18:3(9Z,12Z,15Z)_18:3(9Z,12Z,15Z)) [plastoglobuli] → FA 16:0 chain [chloroplast] + 2 FA 18:3(9Z,12Z,15Z) chain [chloroplast] + TG backbone [chloroplast]

180. SLIME reaction
   [GL0301] TG(16:1(7Z)_18:2(9Z,12Z)_18:3(9Z,12Z,15Z)) [plastoglobuli] → FA 16:1(7Z) chain [chloroplast] + FA 18:2(9Z,12Z) chain [chloroplast] + FA 18:3(9Z,12Z,15Z) chain [chloroplast] + TG backbone [chloroplast]

181. SLIME reaction
   [GL0301] TG(16:2(7Z,10Z)_18:2(9Z,12Z)_18:2(9Z,12Z)) [plastoglobuli] → FA 16:2(7Z,10Z) chain [chloroplast] + 2 FA 18:2(9Z,12Z) chain [chloroplast] + TG backbone [chloroplast]

182. SLIME reaction
   [GL0301] TG(16:3(7Z,10Z,13Z)_18:1(9Z)_18:2(9Z,12Z)) [plastoglobuli] → FA 16:3(7Z,10Z,13Z) chain [chloroplast] + FA 18:1(9Z) chain [chloroplast] + FA 18:2(9Z,12Z) chain [chloroplast] + TG backbone [chloroplast]

183. SLIME reaction
   [GL0301] TG(18:3(9Z,12Z,15Z)/16:3(7Z,10Z,13Z)/18:0) [plastoglobuli] → FA 16:3(7Z,10Z,13Z) chain [chloroplast] + FA 18:0 chain [chloroplast] + FA 18:3(9Z,12Z,15Z) chain [chloroplast] + TG backbone [chloroplast]

184. SLIME reaction
   [GL0301] TG(16:2(7Z,10Z)_18:1(9Z)_18:3(9Z,12Z,15Z)) [plastoglobuli] → FA 16:2(7Z,10Z) chain [chloroplast] + FA 18:1(9Z) chain [chloroplast] + FA 18:3(9Z,12Z,15Z) chain [chloroplast] + TG backbone [chloroplast]

185. SLIME reaction
   [GL0301] TG(18:3(9Z,12Z,15Z)/18:3(9Z,12Z,15Z)/16:1(7Z)) [plastoglobuli] → FA 16:1(7Z) chain [chloroplast] + 2 FA 18:3(9Z,12Z,15Z) chain [chloroplast] + TG backbone [chloroplast]

186. SLIME reaction
   [GL0301] TG(16:2(7Z,10Z)_18:2(9Z,12Z)_18:3(9Z,12Z,15Z)) [plastoglobuli] → FA 16:2(7Z,10Z) chain [chloroplast] + FA 18:2(9Z,12Z) chain [chloroplast] + FA 18:3(9Z,12Z,15Z) chain [chloroplast] + TG backbone [chloroplast]

187. SLIME reaction
   [GL0301] TG(16:3(7Z,10Z,13Z)_18:2(9Z,12Z)_18:2(9Z,12Z)) [plastoglobuli] → FA 16:3(7Z,10Z,13Z) chain [chloroplast] + 2 FA 18:2(9Z,12Z) chain [chloroplast] + TG backbone [chloroplast]

188. SLIME reaction
   [GL0301] TG(18:3(9Z,12Z,15Z)/16:3(7Z,10Z,13Z)/18:1(9Z)) [plastoglobuli] → FA 16:3(7Z,10Z,13Z) chain [chloroplast] + FA 18:1(9Z) chain [chloroplast] + FA 18:3(9Z,12Z,15Z) chain [chloroplast] + TG backbone [chloroplast]

189. SLIME reaction
   [GL0301] TG(16:2(7Z,10Z)_18:3(9Z,12Z,15Z)_18:3(9Z,12Z,15Z)) [plastoglobuli] → FA 16:2(7Z,10Z) chain [chloroplast] + 2 FA 18:3(9Z,12Z,15Z) chain [chloroplast] + TG backbone [chloroplast]

190. SLIME reaction
   [GL0301] TG(16:3(7Z,10Z,13Z)_18:2(9Z,12Z)_18:3(9Z,12Z,15Z)) [plastoglobuli] → FA 16:3(7Z,10Z,13Z) chain [chloroplast] + FA 18:2(9Z,12Z) chain [chloroplast] + FA 18:3(9Z,12Z,15Z) chain [chloroplast] + TG backbone [chloroplast]

191. SLIME reaction
   [GL0301] TG(16:3(7Z,10Z,13Z)_18:3(9Z,12Z,15Z)_18:3(9Z,12Z,15Z)) [plastoglobuli] → FA 16:3(7Z,10Z,13Z) chain [chloroplast] + 2 FA 18:3(9Z,12Z,15Z) chain [chloroplast] + TG backbone [chloroplast]

192. SLIME reaction
   [GL0301] TG(18:1(9Z)/18:2(9Z,12Z)/18:0) [plastoglobuli] → FA 18:0 chain [chloroplast] + FA 18:1(9Z) chain [chloroplast] + FA 18:2(9Z,12Z) chain [chloroplast] + TG backbone [chloroplast]

193. SLIME reaction
   [GL0301] TG(18:2(9Z,12Z)/18:2(9Z,12Z)/18:0) [plastoglobuli] → FA 18:0 chain [chloroplast] + 2 FA 18:2(9Z,12Z) chain [chloroplast] + TG backbone [chloroplast]

194. SLIME reaction
   [GL0301] TG(18:1(9Z)/18:2(9Z,12Z)/18:1(9Z)) [plastoglobuli] → 2 FA 18:1(9Z) chain [chloroplast] + FA 18:2(9Z,12Z) chain [chloroplast] + TG backbone [chloroplast]

195. SLIME reaction
   [GL0301] TG(18:2(9Z,12Z)/18:3(9Z,12Z,15Z)/18:0) [plastoglobuli] → FA 18:0 chain [chloroplast] + FA 18:2(9Z,12Z) chain [chloroplast] + FA 18:3(9Z,12Z,15Z) chain [chloroplast] + TG backbone [chloroplast]

196. SLIME reaction
   [GL0301] TG(18:1(9Z)_18:2(9Z,12Z)_18:2(9Z,12Z)) [plastoglobuli] → FA 18:1(9Z) chain [chloroplast] + 2 FA 18:2(9Z,12Z) chain [chloroplast] + TG backbone [chloroplast]

197. SLIME reaction
   [GL0301] TG(18:3(9Z,12Z,15Z)/18:3(9Z,12Z,15Z)/18:0) [plastoglobuli] → FA 18:0 chain [chloroplast] + 2 FA 18:3(9Z,12Z,15Z) chain [chloroplast] + TG backbone [chloroplast]

198. SLIME reaction
   [GL0301] TG(18:1(9Z)_18:2(9Z,12Z)_18:3(9Z,12Z,15Z)) [plastoglobuli] → FA 18:1(9Z) chain [chloroplast] + FA 18:2(9Z,12Z) chain [chloroplast] + FA 18:3(9Z,12Z,15Z) chain [chloroplast] + TG backbone [chloroplast]

199. SLIME reaction
   [GL0301] TG(18:2(9Z,12Z)/18:2(9Z,12Z)/18:2(9Z,12Z)) [plastoglobuli] → 3 FA 18:2(9Z,12Z) chain [chloroplast] + TG backbone [chloroplast]

200. SLIME reaction
   [GL0301] TG(18:3(9Z,12Z,15Z)/18:3(9Z,12Z,15Z)/18:1(9Z)) [plastoglobuli] → FA 18:1(9Z) chain [chloroplast] + 2 FA 18:3(9Z,12Z,15Z) chain [chloroplast] + TG backbone [chloroplast]

201. SLIME reaction
   [GL0301] TG(18:2(9Z,12Z)_18:2(9Z,12Z)_18:3(9Z,12Z,15Z)) [plastoglobuli] → 2 FA 18:2(9Z,12Z) chain [chloroplast] + FA 18:3(9Z,12Z,15Z) chain [chloroplast] + TG backbone [chloroplast]

202. SLIME reaction
   [GL0301] TG(18:2(9Z,12Z)_18:3(9Z,12Z,15Z)_18:3(9Z,12Z,15Z)) [plastoglobuli] → FA 18:2(9Z,12Z) chain [chloroplast] + 2 FA 18:3(9Z,12Z,15Z) chain [chloroplast] + TG backbone [chloroplast]

203. SLIME reaction
   [GL0301] TG(18:3(9Z,12Z,15Z)/18:3(9Z,12Z,15Z)/18:3(9Z,12Z,15Z)) [plastoglobuli] → 3 FA 18:3(9Z,12Z,15Z) chain [chloroplast] + TG backbone [chloroplast]

204. SLIME reaction
   [FA0101] FA 16:1(7Z) [chloroplastMembrane] → FA 16:1(7Z) chain [chloroplast] + fatty acid backbone [chloroplast]

205. SLIME reaction
   [FA0101] FA 16:2(7Z,10Z) [chloroplastMembrane] → FA 16:2(7Z,10Z) chain [chloroplast] + fatty acid backbone [chloroplast]

206. SLIME reaction
   [FA0101] FA 16:3(7Z,10Z,13Z) [chloroplastMembrane] → FA 16:3(7Z,10Z,13Z) chain [chloroplast] + fatty acid backbone [chloroplast]

207. SLIME reaction
   [FA0101] FA 18:2(9Z,12Z) [chloroplastMembrane] → FA 18:2(9Z,12Z) chain [chloroplast] + fatty acid backbone [chloroplast]

208. SLIME reaction
   [FA0101] FA 18:3(9Z,12Z,15Z) [chloroplastMembrane] → FA 18:3(9Z,12Z,15Z) chain [chloroplast] + fatty acid backbone [chloroplast]

209. SLIME reaction
   [PR010401] Chlorophyll_a → Chlorophyll backbone + Chlorophyll-a chain + Phytyl chain  (chloroplast)

210. SLIME reaction
   [PR010401] Chlorophyll_b → Chlorophyll backbone + Chlorophyll-b chain + Phytyl chain  (chloroplast)